Reactions with no subsystem in Campylobacter jejuni subsp jejuni 1798
Subsystem of AGORA2 Campylobacter jejuni subsp jejuni 1798, a genome-scale metabolic model of Campylobacter jejuni subsp jejuni 1798, version 2.01. It holds 11 reactions and 6 genes.

- ADP [cytosol] + 4 proton [periplasm] + hydrogenphosphate [cytosol] -> ATP [cytosol] + Water [cytosol] + 3 proton [cytosol]. ATP synthase (four protons for one ATP), periplasmatic, no gene assigned.
- 2 proton [cytosol] + Menaquinol 8 [cytosol] + 0.5 O2 [cytosol] -> Water [cytosol] + 2 proton [periplasm] + Menaquinone 8 [cytosol]. cytochrome oxidase bd (menaquinol-8: 2 protons), periplasmatic, no gene assigned.
- 0.0030965 10-Formyltetrahydrofolate + 0.0030965 2-Demethylmenaquinone 8 + 0.0030965 5-Methyltetrahydrofolate + 0.0030965 acyl carrier protein + 0.025011 Peptidoglycan polymer (n subunits) + 0.0030965 Adenosylcobalamin + 0.42793 L-alanine + 0.0030965 S-Adenosyl-L-methionine + 0.2467 L-arginine + 0.20083 L-asparagine + 0.20083 L-aspartate + 40.1102 ATP + 0.0030965 calcium(2+) + 0.0030965 Chloride + 0.010648 cardiolipin (tetraoctadecanoyl, n-C18:0) + 0.010648 cardiolipin (14-methyl-hexadecanoyl, anteiso-C17) + 0.010648 cardiolipin (15-methyl-hexadecanoyl, iso-C17) + 0.0030965 Coenzyme A + 0.0030965 Co2+ + 0.025011 core oligosaccharide lipid A + 0.084104 CTP + 0.0030965 Cu2+ + 0.076147 L-cysteine + 0.022305 dATP + 0.0097425 dCTP + 0.0097425 dGTP + DNA replication + 0.02504 dTDP-L-rhamnose + 0.022305 dTTP + 0.0030965 Flavin adenine dinucleotide oxidized + 0.0030965 Fe2+ + 0.0030965 Fe3+ + 0.21909 L-glutamine + 0.21909 L-glutamate + 0.50987 Glycine + 0.0030965 Reduced glutathione + 0.13541 GTP + 35.5403 Water + 0.079264 L-histidine + 0.2418 L-isoleucine + 0.0030965 potassium + 0.02504 KDO(2)-lipid IV(A) with laurate + 0.37539 L-leucine + 0.28544 L-lysine + 0.1278 L-methionine + 0.0030965 magnesium + 0.0030965 Mn2+ + 0.0030965 Menaquinone 8 + 0.0030965 Nicotinamide adenine dinucleotide + 0.0030965 Nicotinamide adenine dinucleotide phosphate + 0.010648 phosphatidylethanolamine (dioctadecanoyl, n-C18:0) + 0.010648 Phosphatidylethanolamine (14-methyl-hexadecanoyl, anteiso-C17) + 0.010648 Phosphatidylethanolamine (15-methyl-hexadecanoyl, iso-C17) + 0.010648 Phosphatidylglycerol (dioctadecanoyl, n-C18:0) + 0.010648 Phosphatidylglycerol (14-methyl-hexadecanoyl, anteiso-C17) + 0.010648 Phosphatidylglycerol (15-methyl-hexadecanoyl, iso-C17) + 0.15452 L-phenylalanine + 0.0030965 Protoheme + 0.18435 L-proline + Protein biosynthesis + 0.0030965 Putrescine + 0.0030965 Pyridoxal 5-phosphate + 0.0030965 Ubiquinone-8 + 0.0030965 Riboflavin + RNA transcription + 0.17946 L-serine + 0.0030965 Siroheme + 0.0030965 sulfate + 0.0030965 Spermidine + 0.0030965 5,6,7,8-Tetrahydrofolate + 0.0030965 Thiamine diphosphate + 0.21107 L-threonine + 0.047202 L-tryptophan + 0.12068 L-tyrosine + 0.025011 Undecaprenyl diphosphate + 0.090832 UTP + 0.35223 L-valine + 0.0030965 Zinc -> 0.025011 Peptidoglycan polymer (n-1 subunits) + 40 ADP + 0.0030965 apoprotein + Produced biomass + 0.0030965 Cobinamide + 0.0030965 5,6-Dimethylbenzimidazole + 40 proton + 39.9969 hydrogenphosphate + 0.48461 Diphosphate in the cytosol. bio1, no gene assigned.
- 2 proton [cytosol] + 0.5 O2 [cytosol] + Ubiquinol-8 [cytosol] -> Water [cytosol] + 2 proton [periplasm] + Ubiquinone-8 [cytosol]. cytochrome oxidase bd (ubiquinol-8: 2 protons), periplasmatic, no gene assigned.
- proton + Nicotinamide adenine dinucleotide - reduced + Riboflavin -> Nicotinamide adenine dinucleotide + Reduced riboflavin in the cytosol. flavin reductase (NAD) (EC 1.5.1.36, 1.5.1.41), encoded by CJE75_RS08185. MetaNetX MNXR82867.
- Hydrogen [cytosol] + 2 proton [cytosol] + Ubiquinone-8 [cytosol] -> 2 proton [periplasm] + Ubiquinol-8 [cytosol]. hydrogenase (ubiquinone-8: 2 protons), periplasmatic, no gene assigned.
- 4.5 proton [cytosol] + Nicotinamide adenine dinucleotide - reduced [cytosol] + Ubiquinone-8 [cytosol] -> 3.5 proton [periplasm] + Nicotinamide adenine dinucleotide [cytosol] + Ubiquinol-8 [cytosol]. NADH dehydrogenase (ubiquinone-8 & 3.5 protons), periplasmatic, no gene assigned.
- 2 proton [cytosol] + Nitrate [cytosol] + Ubiquinol-8 [cytosol] -> Water [cytosol] + 2 proton [periplasm] + Nitrite [cytosol] + Ubiquinone-8 [cytosol]. Nitrate reductase (Ubiquinol-8), periplasmatic, no gene assigned.
- 6 Ferricytochrome c + 2 Water + Ammonium <-> 6 Ferrocytochrome C + 8 proton + Nitrite in the cytosol. Cytochrome c nitrite reductase (EC 1.7.2.2), encoded by CJE75_RS02440. MetaNetX MNXR93873.
- 2 Ferrocytochrome C + 2 proton + 0.5 O2 -> 2 Ferricytochrome c + Water in the cytosol. cytochrome-c oxidase (2 protons) (EC 1.9.3.1), encoded by CJE75_RS05530 or CJE75_RS05535 or CJE75_RS05540 or CJE75_RS05545. MetaNetX MNXR68605.
- 2 proton [cytosol] + Menaquinol 8 [cytosol] + Nitrate [cytosol] -> Water [cytosol] + 2 proton [periplasm] + Menaquinone 8 [cytosol] + Nitrite [cytosol]. Nitrate reductase (Menaquinol-8), periplasmatic, no gene assigned.